Pathway: Citrate cycle (TCA cycle) - Buchnera aphidicola Ua (Uroleucon ambrosiae)
KEGG pathway buh00020
Organism: Buchnera aphidicola Ua (Uroleucon ambrosiae) (Prokaryotes > Bacteria > Enterobacteria > Buchnera)
Genes are placed on KEGG's reference pathway by orthology. The organism may not use every step.
Class: Metabolism > Carbohydrate metabolism

[Pyruvate oxidation, pyruvate => acetyl-CoA (module M00307, complete in this genome)]
1. Pyruvate + Thiamin diphosphate => 2-(alpha-Hydroxyethyl)thiamine diphosphate. Pyruvate + Thiamin diphosphate <=> 2-(alpha-Hydroxyethyl)thiamine diphosphate + CO2 (R00014, EC 1.2.4.1). Catalysed by pyruvate dehydrogenase E1 component: aceE (BUAMB_190).
2. 2-(alpha-Hydroxyethyl)thiamine diphosphate + Enzyme N6-(lipoyl)lysine <=> [Dihydrolipoyllysine-residue acetyltransferase] S-acetyldihydrolipoyllysine + Thiamin diphosphate (R03270, EC 1.2.4.1). Catalysed by pyruvate dehydrogenase E1 component: aceE.
3. [Dihydrolipoyllysine-residue acetyltransferase] S-acetyldihydrolipoyllysine <=> Acetyl-CoA + Enzyme N6-(dihydrolipoyl)lysine. Acetyl-CoA + Enzyme N6-(dihydrolipoyl)lysine <=> CoA + [Dihydrolipoyllysine-residue acetyltransferase] S-acetyldihydrolipoyllysine (R02569, EC 2.3.1.12). Catalysed by pyruvate dehydrogenase E2 component (dihydrolipoyllysine-residue acetyltransferase): aceF (BUAMB_191).
* Alternative to steps 1-3: Pyruvate => Acetyl-CoA. Pyruvate + CoA + NAD+ <=> Acetyl-CoA + CO2 + NADH + H+ (R00209, EC 1.2.1.104). Catalysed by pyruvate dehydrogenase E1 component: aceE; dihydrolipoyl dehydrogenase: lpdA (BUAMB_192); pyruvate dehydrogenase E2 component (dihydrolipoyllysine-residue acetyltransferase): aceF.
4. Enzyme N6-(dihydrolipoyl)lysine <=> Enzyme N6-(lipoyl)lysine. Enzyme N6-(dihydrolipoyl)lysine + NAD+ <=> Enzyme N6-(lipoyl)lysine + NADH + H+ (R07618, EC 1.8.1.4). Catalysed by dihydrolipoyl dehydrogenase: lpdA.

[Further reactions]
* 2-Oxoglutarate + Thiamin diphosphate => 3-Carboxy-1-hydroxypropyl-ThPP. 2-Oxoglutarate + Thiamin diphosphate <=> 3-Carboxy-1-hydroxypropyl-ThPP + CO2 (R00621, EC 1.2.4.2). Catalysed by 2-oxoglutarate dehydrogenase E1 component: sucA (BUAMB_283).
* 3-Carboxy-1-hydroxypropyl-ThPP + Enzyme N6-(lipoyl)lysine <=> [Dihydrolipoyllysine-residue succinyltransferase] S-succinyldihydrolipoyllysine + Thiamin diphosphate (R03316, EC 1.2.4.2). Catalysed by 2-oxoglutarate dehydrogenase E1 component: sucA.
* [Dihydrolipoyllysine-residue succinyltransferase] S-succinyldihydrolipoyllysine <=> Succinyl-CoA + Enzyme N6-(dihydrolipoyl)lysine. Succinyl-CoA + Enzyme N6-(dihydrolipoyl)lysine <=> CoA + [Dihydrolipoyllysine-residue succinyltransferase] S-succinyldihydrolipoyllysine (R02570, EC 2.3.1.61). Catalysed by 2-oxoglutarate dehydrogenase E2 component (dihydrolipoamide succinyltransferase): sucB (BUAMB_284).

[Modules complete in this genome]
* Pyruvate oxidation, pyruvate => acetyl-CoA (M00307)
